One subsystem of Test_Vnatri (27410/group-assignment-2021-Group-69420-lycopene-production-in-S.cerevisiae), a genome-scale metabolic model of an organism or community that the file does not name: 3 reactions and 4 genes.
The model file names no subsystems; reactions are grouped by the subsystem or pathway that their identifiers have in BiGG, VMH, KEGG or MetaCyc, so a group may be only a fragment of its pathway.

reaction | equation | compartment | EC | gene rule | PMID
Choline dehydrogenase | Choline + NAD+ => Betaine aldehyde + H+ + NADH | cytosol | 1.1.1.1 | WP_014232554.1 or WP_014234621.1 or WP_020333794.1 | -
D amino acid oxidase | D-Alanine + H2O + O2 => Hydrogen peroxide + Ammonium + Pyruvate | cytosol | 1.4.3.3 | WP_020334812.1 | -
NH4OH dissociation | H+ + Ammonium hydroxide <=> H2O + Ammonium | cytosol | - | - | -

Subsystem: Other Amino Acid Metabolism